One subsystem of EMBL GEMs Staphylococcus succinus 14BME20, a genome-scale metabolic model of Staphylococcus succinus 14BME20: 5 reactions and 1 gene.
The model file names no subsystems; reactions are grouped by the subsystem or pathway that their identifiers have in BiGG, VMH, KEGG or MetaCyc, so a group may be only a fragment of its pathway.

1. D alanine D alanine dipeptidase, EC 3.4.13.22
   D-Alanyl-D-alanine + H2O → 2 D-Alanine  (periplasm)

2. Murein L,D-endopeptidase (murein5px3p) (periplasm)
   H2O + Two disacharide linked murein units, pentapeptide corsslinked tripeptide (A2pm->A2pm) (middle of chain) → Two linked disacharide pentapeptide and tripeptide murein units (uncrosslinked, middle of chain)  (periplasm)
   Genes: WP_073504220.1

3. Murein lytic transglycosylase (murein4p3p) (periplasm)
   Two linked disacharide tetrapeptide and tripeptide murein units (uncrosslinked, middle of chain) → N-Acetyl-D-glucosamine(anhydrous)N-Acetylmuramyl-tripeptide + N-Acetyl-D-glucosamine(anhydrous)N-Acetylmuramyl-tetrapeptide  (periplasm)

4. N-Acetyl-D-glucosamine(anhydrous)N-Acetylmuramyl-tripeptide amidase (periplasm)
   N-Acetyl-D-glucosamine(anhydrous)N-Acetylmuramyl-tripeptide + H2O → L-alanine-D-glutamate-meso-2,6-diaminoheptanedioate + N-Acetyl-D-glucosamine(anhydrous)N-Acetylmuramic acid  (periplasm)

5. N-Acetyl-D-glucosamine(anhydrous)N-Acetylmuramyl-tetrapeptide amidase (periplasm)
   N-Acetyl-D-glucosamine(anhydrous)N-Acetylmuramyl-tetrapeptide + H2O → L-alanine-D-glutamate-meso-2,6-diaminoheptanedioate-D-alanine + N-Acetyl-D-glucosamine(anhydrous)N-Acetylmuramic acid  (periplasm)

Subsystem: Murein Recycling